762211.0 (lanl/friendlyNets): superpathway of chorismate metabolism
Organism: Bifidobacterium stellenboschense
4 reactions and 3 genes.
The model file names no subsystems; reactions are grouped by the subsystem or pathway that their identifiers have in BiGG, VMH, KEGG or MetaCyc, so a group may be only a fragment of its pathway.

reaction | equation | compartment | EC | gene rule | PMID
1,4-dihydroxy-2-naphthoate octaprenyltransferase | 1-4-Dihydroxy-2-naphthoate + Farnesylfarnesylgeraniol -> 2-Demethylmenaquinol 8 + CO2 + PPi | cytosol | 2.5.1.74 | KFI97980.1 or KFJ01329.1 | -
S-adenosylmethione:2-demthylmenaquinole methyltransferase (menaquinone 8) | S-Adenosyl-L-methionine + 2-Demethylmenaquinol 8 -> S-Adenosyl-homocysteine + H+ + Menaquinol 8 | cytosol | 2.1.1.163 | - | -
GTP 7,8-8,9-dihydrolase | H2O + GTP -> Formate + H+ + 7,8-Dihydroneopterin 3'-triphosphate | cytosol | 3.5.4.16 | KFJ01302.1 | -
5-demethylubiquinone-8 methyltransferase | S-Adenosyl-L-methionine + 2-Octaprenyl-3-methyl-5-hydroxy-6-methoxy-1,4-benzoquinone -> S-Adenosyl-homocysteine + H+ + Ubiquinol-8 | cytosol | 2.1.1.64 | - | -

Genes: KFI97980.1, KFJ01329.1, KFJ01302.1